# Biosynthesis of amino acids - Candidate division SR1 bacterium Aalborg_AAW-1
KEGG pathway srg01230
Organism: Candidate division SR1 bacterium Aalborg_AAW-1 (Prokaryotes > Bacteria > Bacteria incertae sedis > unclassified Absconditabacteria)
Genes are placed on KEGG's reference pathway by orthology. The organism may not use every step.
Only part of this genome's gene assignments is listed here.
Class: Pathway map

This map presents a modular architecture of the biosynthesis pathways of twenty amino acids, which may be viewed as consisting of the core part and its extensions. The core part is the KEGG module for conversion of three-carbon compounds from glyceraldehyde-3P to pyruvate, together with the pathways around serine and glycine. This KEGG module is the most conserved one in the KEGG MODULE database and is found in almost all the completely sequenced genomes. The extensions are the pathways containing the reaction modules RM001, RM033, RM032, and RM002 for biosynthesis of branched-chain amino acids (left) and basic amino acids (bottom), and the pathways for biosynthesis of histidine and aromatic amino acids (top right). It is interesting to note that the so-called essential amino acids that cannot be synthesized in human and other organisms generally appear in these extensions. Furthermore, the bottom extension of basic amino acids appears to be most divergent containing multiple pathways for lysine biosynthesis and multiple gene sets for arginine biosynthesis.

## Reactions
3-Phospho-D-glycerate <=> 2-Phospho-D-glycerate. 2-Phospho-D-glycerate <=> 3-Phospho-D-glycerate (R01518, EC 5.4.2.12). Catalysed by 2,3-bisphosphoglycerate-independent phosphoglycerate mutase: gpmI (XF24_00462).
2-Phospho-D-glycerate <=> Phosphoenolpyruvate. 2-Phospho-D-glycerate <=> Phosphoenolpyruvate + H2O (R00658, EC 4.2.1.11). Catalysed by enolase 1/2/3: eno (XF24_00463).
Phosphoenolpyruvate => Pyruvate. ATP + Pyruvate <=> ADP + Phosphoenolpyruvate (R00200, EC 2.7.1.40). Catalysed by pyruvate kinase: XF24_00169.
L-Methionine => S-Adenosyl-L-methionine. Orthophosphate + Diphosphate + S-Adenosyl-L-methionine <=> ATP + L-Methionine + H2O (R00177, EC 2.5.1.6). Catalysed by S-adenosylmethionine synthetase: metK (XF24_00033).
O-Phospho-L-serine => L-Serine. O-Phospho-L-serine + H2O <=> L-Serine + Orthophosphate (R00582, EC 3.1.3.3). Catalysed by phosphoserine phosphatase: pspB (XF24_00723).
Glycine <=> L-Serine. 5,10-Methylenetetrahydrofolate + Glycine + H2O <=> Tetrahydrofolate + L-Serine (R00945, EC 2.1.2.1). Catalysed by glycine hydroxymethyltransferase: glyA (XF24_00596).
